One subsystem of AGORA 1.03 Bacteroides sp. 4_1_36, a genome-scale metabolic model of Bacteroides sp. 4_1_36: 12 reactions and 12 genes.

- N6-(1,2-Dicarboxyethyl)-AMP ⇌ AMP + Fumarate in the cytosol. adenylsuccinate lyase (EC 4.3.2.2), encoded by 457393.3.peg.1947.
- (S)-2-[5-Amino-1-(5-phospho-D-ribosyl)imidazole-4-carboxamido]succinate ⇌ 5-Amino-1-(5-Phospho-D-ribosyl)imidazole-4-carboxamide + Fumarate in the cytosol. adenylosuccinate lyase (EC 4.3.2.2), encoded by 457393.3.peg.1947.
- 10-Formyltetrahydrofolate + 5-Amino-1-(5-Phospho-D-ribosyl)imidazole-4-carboxamide ⇌ 5-Formamido-1-(5-phospho-D-ribosyl)imidazole-4-carboxamide + 5,6,7,8-Tetrahydrofolate in the cytosol. Phosphoribosylaminoimidazolecarboxamide Formyltransferase (EC 2.1.2.3), encoded by 457393.3.peg.3434 or 457393.3.peg.3709.
- H2O + IMP ⇌ 5-Formamido-1-(5-phospho-D-ribosyl)imidazole-4-carboxamide in the cytosol. IMP Cyclohydrolase (EC 2.1.2.3, 3.5.4.10), encoded by 457393.3.peg.3709.
- L-glutamine + H2O + 5-Phospho-alpha-D-ribose 1-diphosphate → L-glutamate(1-) + Diphosphate + 5-Phospho-beta-D-ribosylamine in the cytosol. Glutamine Phosphoribosyldiphosphate Amidotransferase (EC 2.4.2.14), encoded by 457393.3.peg.1677 or 457393.3.peg.2332.
- ATP + Glycine + 5-Phospho-beta-D-ribosylamine → ADP + N1-(5-Phospho-D-ribosyl)glycinamide + H+ + phosphate in the cytosol. phosphoribosylglycinamide synthetase, encoded by 457393.3.peg.493.
- 10-Formyltetrahydrofolate + N1-(5-Phospho-D-ribosyl)glycinamide → N2-Formyl-N1-(5-phospho-D-ribosyl)glycinamide + H+ + 5,6,7,8-Tetrahydrofolate in the cytosol. phosphoribosylglycinamide formyltransferase, irreversible, encoded by 457393.3.peg.102 or 457393.3.peg.2376.
- ATP + N2-Formyl-N1-(5-phospho-D-ribosyl)glycinamide + L-glutamine + H2O → ADP + 2-(Formamido)-N1-(5-phospho-D-ribosyl)acetamidine + L-glutamate(1-) + H+ + phosphate in the cytosol. Phosphoribosylformylglycinamidine Synthase (EC 6.3.5.3), encoded by 457393.3.peg.1838.
- ATP + 2-(Formamido)-N1-(5-phospho-D-ribosyl)acetamidine → ADP + 5-amino-1-(5-phospho-D-ribosyl)imidazole + 2 H+ + phosphate in the cytosol. phosphoribosylaminoimidazole synthase (EC 6.3.3.1), encoded by 457393.3.peg.3305.
- 5-amino-1-(5-phospho-D-ribosyl)imidazole + ATP + Bicarbonate → 5-amino-1-(5-phospho-D-ribosyl)imidazole-4-carboxylate + ADP + H+ + phosphate in the cytosol. Phosphoribosylaminoimidazole carboxylase, encoded by 457393.3.peg.662.
- 5-amino-1-(5-phospho-D-ribosyl)imidazole-4-carboxylate + L-aspartate(1-) + ATP → (S)-2-[5-Amino-1-(5-phospho-D-ribosyl)imidazole-4-carboxamido]succinate + ADP + H+ + phosphate in the cytosol. phosphoribosylaminoimidazolesuccinocarboxamide synthase (EC 6.3.2.6), encoded by 457393.3.peg.3298.
- ATP + Formate + N1-(5-Phospho-D-ribosyl)glycinamide → ADP + N2-Formyl-N1-(5-phospho-D-ribosyl)glycinamide + H+ + phosphate in the cytosol. GAR transformylase-T (EC 2.1.2, 2.1.2.-), encoded by 457393.3.peg.2376.

Subsystem: Purine synthesis